One subsystem of AGORA2 Escherichia coli 180600, a genome-scale metabolic model of Escherichia coli 180600, version 2.01: 4 reactions and 9 genes.

reaction | equation | compartment | EC | gene rule | PMID
geranyl-diphosphate diphosphate-lyase [(3R)-linalool-forming] | Geranyl diphosphate + H2O ⇌ (3R)-Linalool + Diphosphate | cytosol | - | WP_000424181.1 or EC180600_RS06775 | -
geranial:NAD+ oxidoreductase | H2O + NAD+ + trans-Citral ⇌ Geranic acid + 2 H+ + NADH | cytosol | - | EC180600_RS20250 or WP_001363239.1 or WP_000799956.1 | -
3-hydroxy-5-methylhex-4-enoyl-CoA:NAD+ oxidoreductase | 3-Hydroxy-5-methylhex-4-enoyl-CoA + NAD+ ⇌ 5-Methyl-3-oxo-4-hexenoyl-CoA + H+ + NADH | cytosol | - | EC180600_RS22525 or EC180600_RS14135 | -
3-hydroxy-3-(4-methylpent-3-en-1-yl)glutaryl-CoA acetate-lyase | 3-Hydroxy-3-(4-methylpent-3-en-1-yl)glutaryl-CoA ⇌ 7-Methyl-3-oxo-6-octenoyl-CoA + Acetate | cytosol | - | EC180600_RS19450 or WP_000224714.1 | -

Genes: WP_000424181.1, EC180600_RS06775, EC180600_RS20250, WP_001363239.1, WP_000799956.1, EC180600_RS22525, EC180600_RS14135, EC180600_RS19450, WP_000224714.1

Subsystem: Geraniol degradation